Organism: Solanum lycopersicum
Category: Physiological

Summary:
Chlorophyll a and chlorophyll b are important light harvesting pigments that capture photons and direct them to reaction centers within the plant. Both chlorophyll a and b have essentially the same structure with the exception of the methyl group on carbon 7 of chlorophyll a and a formyl group on carbon 7 of chlorophyll b. The process by which chlorophyll b is synthesized was only recently elucidated with the discovery of the enzyme chlorophyllide a oxygenase, or CAO, which showed that this enzyme was capable of catalyzing the chemical transition from chlorophyll a to chlorophyll b.

Pathway: Chlorophyll Cycle (PW000845)